Cardiolipin Biosynthesis CL(13:0/20:0/i-22:0/24:0) (PW272073)

Organism: Mus musculus
Category: Metabolic
Propagated by homology from PW197582

Description
Cardiolipin (CL) is an important component of the inner mitochondrial membrane where it constitutes about 20% of the total lipid composition. It is essential for the optimal function of numerous enzymes that are involved in mitochondrial energy metabolism (Wikipedia). Cardiolipin biosynthesis occurs mainly in the mitochondria, but there also exists an alternative synthesis route for CDP-diacylglycerol that takes place in the endoplasmic reticulum. This second route may supplement this pathway. All membrane-localized enzymes are coloured dark green in the image. First, dihydroxyacetone phosphate (or glycerone phosphate) from glycolysis is used by the cytosolic enzyme glycerol-3-phosphate dehydrogenase [NAD(+)] to synthesize sn-glycerol 3-phosphate. Second, the mitochondrial outer membrane enzyme glycerol-3-phosphate acyltransferase esterifies an acyl-group to the sn-1 position of sn-glycerol 3-phosphate to form 1-acyl-sn-glycerol 3-phosphate (lysophosphatidic acid or LPA). Third, the enzyme 1-acyl-sn-glycerol-3-phosphate acyltransferase converts LPA into phosphatidic acid (PA or 1,2-diacyl-sn-glycerol 3-phosphate) by esterifying an acyl-group to the sn-2 position of the glycerol backbone. PA is then transferred to the inner mitochondrial membrane to continue cardiolipin synthesis. Fourth, magnesium-dependent phosphatidate cytidylyltransferase catalyzes the conversion of PA into CDP-diacylglycerol. Fifth, CDP-diacylglycerol--glycerol-3-phosphate 3-phosphatidyltransferase synthesizes phosphatidylglycerophosphate (PGP). Sixth, phosphatidylglycerophosphatase and protein-tyrosine phosphatase dephosphorylates PGP to form phosphatidylglycerol (PG). Last, cardiolipin synthase catalyzes the synthesis of cardiolipin by transferring a phosphatidyl group from a second CDP-diacylglycerol to PG. It requires a divalent metal cation cofactor.